Lactobacillus fermentum strain S13 (Tjmoutinho/Lactobacillus): Pentose and glucuronate interconversions
Organism: Limosilactobacillus fermentum
11 reactions and 15 genes.
The model file names no subsystems; reactions are grouped by the subsystem or pathway that their identifiers have in BiGG, VMH, KEGG or MetaCyc, so a group may be only a fragment of its pathway.

1. ATP:D-ribulose 5-phosphotransferase (rxn01114_c), EC 2.7.1.16, 2.7.1.47
   ATP + D-Ribulose ⇌ ADP + H+ + D-Ribulose5-phosphate  (cytosol)
   Genes: 1613_._138_._peg_._752 or 1613_._138_._peg_._1342

2. D-xylose aldose-ketose-isomerase (rxn01044_c), EC 5.3.1.5
   Xylose ⇌ D-Lyxulose  (cytosol)
   Genes: 1613_._138_._peg_._672 or (1613_._138_._peg_._1117 or 1613_._138_._peg_._692 or 1613_._138_._peg_._79)

3. ATP:D-xylulose 5-phosphotransferase (rxn01199_c), EC 2.7.1.17
   ATP + D-Lyxulose ⇌ ADP + H+ + D-Xylulose5-phosphate  (cytosol)
   Genes: 1613_._138_._peg_._673

4. L-ribulose-5-phosphate 4-epimerase (rxn04082_c), EC 5.1.3.4
   L-ribulose-5-phosphate ⇌ D-Xylulose5-phosphate  (cytosol)
   Genes: 1613_._138_._peg_._751

5. UTP:alpha-D-glucose-1-phosphate uridylyltransferase (rxn00213_c), EC 2.7.7.9
   UTP + Glucose-1-phosphate ⇌ PPi + UDP-glucose  (cytosol)
   Genes: 1613_._138_._peg_._1272

6. 2-Dehydro-3-deoxy-D-gluconate:NAD+ 5-oxidoreductase (rxn01124_c), EC 1.1.1.125, 1.1.1.127
   NAD + 2-keto-3-deoxygluconate ⇌ NADH + H+ + 2,5-Diketo-3-deoxy-D-gluconate  (cytosol)
   Genes: 1613_._138_._peg_._1659 or 1613_._138_._peg_._1659

7. L-Arabitol:NADP+ 1-oxidoreductase (rxn01291_c), EC 1.1.1.21
   NADP + L-Lyxitol ⇌ NADPH + H+ + L-Arabinose  (cytosol)
   Genes: 1613_._138_._peg_._288

8. L-Arabinose aldose-ketose-isomerase (rxn01292_c), EC 5.3.1.4
   L-Arabinose ⇌ L-Ribulose  (cytosol)
   Genes: 1613_._138_._peg_._1028 or 1613_._138_._peg_._658

9. ATP:L-ribulose 5-phosphotransferase (rxn01763_c), EC 2.7.1.16
   ATP + L-Ribulose ⇌ ADP + H+ + L-ribulose-5-phosphate  (cytosol)
   Genes: 1613_._138_._peg_._752

10. L-ribulose-5-phosphate 3-epimerase (rxn02321_c), EC 5.-.-.-, 5.1.3.1, 5.1.3.22
   L-ribulose-5-phosphate ⇌ L-Xylulose 5-phosphate  (cytosol)
   Genes: 1613_._138_._peg_._718

11. L-xylulose 1-phosphate glycolaldehyde-lyase (glycerone-phosphate-forming) (rxn01308_c), EC 4.1.2.19
   L-Xylulose 1-phosphate ⇌ Glycerone-phosphate + Glycolaldehyde  (cytosol)
   Genes: 1613_._138_._peg_._842